Gut microbiome atlas model msp_0868: Nicotinate and nicotinamide metabolism
Organism: Lachnospiraceae bacterium 2 1 46FAA (metagenomic species pangenome msp_0868)
16 reactions.
The model file names no subsystems; reactions are grouped by the subsystem or pathway that their identifiers have in BiGG, VMH, KEGG or MetaCyc, so a group may be only a fragment of its pathway.

1. NAD+ phosphohydrolase (rxn00076), EC 3.6.1.22, 3.6.1.9
   H2O + NAD => AMP + Nicotinamide ribonucleotide  (cytosol)

2. ATP:nicotinamide-nucleotide adenylyltransferase (rxn00105), EC 2.7.7.1, 2.7.7.18
   ATP + Nicotinamide ribonucleotide <=> NAD + PPi  (cytosol)

3. Nicotinamide-D-ribonucleotide amidohydrolase (rxn01669), EC 3.5.1.42
   H2O + Nicotinamide ribonucleotide => NH3 + Nicotinate ribonucleotide  (cytosol)

4. Nicotinate D-ribonucleotide:pyrophosphate phosphoribosyltransferase (rxn01265), EC 2.4.2.11
   PPi + Nicotinate ribonucleotide <=> H+ + PRPP + Niacin  (cytosol)

5. Nicotinate-nucleotide:pyrophosphate phosphoribosyltransferase (rxn02402), EC 2.4.2.19
   CO2 + PPi + Nicotinate ribonucleotide <=> 2 H+ + PRPP + Quinolinate  (cytosol)

6. Nicotinate D-ribonucleoside:orthophosphate ribosyltransferase (rxn01647), EC 2.4.2.1
   Phosphate + Nicotinate D-ribonucleoside <=> Niacin + Ribose 1-phosphate  (cytosol)

7. N-Ribosylnicotinamide:orthophosphate ribosyltransferase (rxn01646), EC 2.4.2.1
   Phosphate + N-Ribosylnicotinamide <=> Nicotinamide + Ribose 1-phosphate  (cytosol)

8. Nicotinamide amidohydrolase (rxn00938), EC 3.5.1.19
   H2O + Nicotinamide => NH3 + Niacin  (cytosol)

9. ATP:nicotinamide-nucleotide adenylyltransferase (rxn02155), EC 2.7.7.1, 2.7.7.18
   ATP + Nicotinate ribonucleotide <=> PPi + Deamido-NAD  (cytosol)

10. Deamido-NAD+:L-glutamine amido-ligase (AMP-forming) (rxn00190), EC 6.3.5.1
   H2O + ATP + L-Glutamine + Deamido-NAD => NAD + PPi + AMP + L-Glutamate  (cytosol)

11. Deamino-NAD+ nucleotidohydrolase (rxn02154), EC 3.6.1.9, 3.6.1.22
   H2O + Deamido-NAD => AMP + Nicotinate ribonucleotide  (cytosol)

12. ATP:NAD+ 2'-phosphotransferase (rxn00077), EC 2.7.1.23
   ATP + NAD => NADP + ADP  (cytosol)

13. L-aspartate oxidase (rxn00338), EC 1.4.3.16
   O2 + L-Aspartate => H2O2 + H+ + Iminoaspartate  (cytosol)

14. quinolinate synthase (rxn02988), EC 2.5.1.72
   Glycerone-phosphate + Iminoaspartate => 2 H2O + Phosphate + H+ + Quinolinate  (cytosol)

15. N-Ribosylnicotinamide ribohydrolase (rxn00942), EC 3.2.2.1
   H2O + N-Ribosylnicotinamide => H+ + D-Ribose + Nicotinamide  (cytosol)

16. ATP:N-ribosylnicotinamide 5'-phosphotransferase (rxn01671), EC 2.7.1.22
   ATP + N-Ribosylnicotinamide => ADP + Nicotinamide ribonucleotide  (cytosol)